39777.9 (emmamglass/PATHGENN): Purine metabolism
Organism: Veillonella atypica
75 reactions and 67 genes.
The model file names no subsystems; reactions are grouped by the subsystem or pathway that their identifiers have in BiGG, VMH, KEGG or MetaCyc, so a group may be only a fragment of its pathway.
Identifiers like vat:B7L28_01950 are KEGG genes, often of other species, which seem to stand in for this genome's matching genes.

1. 5-carboxyamino-1-(5-phospho-D-ribosyl)imidazole carboxymutase, EC 5.4.99.18
   5'-Phosphoribosyl-4-carboxy-5-aminoimidazole -> 5-phosphoribosyl-5-carboxyaminoimidazole + H+  (cytosol)
   Genes: vat:B7L28_01950 or smul:SMUL_2298

2. Atp:Damp Phosphotransferase, EC 2.7.4.11, 2.7.4.3
   dAMP + ATP + H+ <-> dADP + ADP  (cytosol)
   Genes: vpr:Vpar_1473

3. Dadp Phosphotransferase, EC 2.7.4.6
   ATP + dADP <-> dATP + ADP  (cytosol)
   Genes: vat:B7L28_04375

4. dATP:pyruvate 2-O-phosphotransferase, EC 2.7.1.40
   Phosphoenolpyruvate + H+ + dADP <-> Pyruvate + dATP  (cytosol)
   Genes: vat:B7L28_07105

5. GTP:pyruvate 2-O-phosphotransferase, EC 2.7.1.40
   GDP + Phosphoenolpyruvate + H+ <-> Pyruvate + GTP  (cytosol)
   Genes: vat:B7L28_07105

6. dATP:pyruvate O2-phosphotransferase, EC 2.7.1.40
   Phosphoenolpyruvate + H+ + dGDP <-> Pyruvate + dGTP  (cytosol)
   Genes: vat:B7L28_07105

7. 2'-Deoxyguanosine 5'-triphosphate diphosphohydrolase, EC 3.6.1.-, 3.6.1.19
   dGTP + H2O -> PPi + 2 H+ + dGMP  (cytosol)
   Genes: ntr:B0W44_04475 or gct:GC56T3_0826 or vat:B7L28_02305

8. 2'-Deoxyguanosine 5'-monophosphate phosphohydrolase, EC 3.1.3.5
   dGMP + H2O -> Deoxyguanosine + Phosphate  (cytosol)
   Genes: plw:D5F53_27860 or pvo:PVOR_03923 or lys:LBYS11_07040 or vat:B7L28_01575 or bana:BARAN1_0251 or vat:B7L28_05140

9. dGTP triphosphohydrolase, EC 3.1.5.1
   H2O + dGTP <-> Triphosphate + Deoxyguanosine + H+  (cytosol)
   Genes: vat:B7L28_05185

10. Dgmp Phosphotransferase, EC 2.7.4.12, 2.7.4.8
   ATP + H+ + dGMP <-> ADP + dGDP  (cytosol)
   Genes: vat:B7L28_04080

11. Dgdp Phosphotransferase, EC 2.7.4.6
   dGDP + ATP <-> ADP + dGTP  (cytosol)
   Genes: vat:B7L28_04375

12. 2'-Deoxyguanosine 5'-diphosphate:oxidized-thioredoxin, EC 1.17.4.1
   GDP + trdrd <-> H2O + dGDP + trdox  (cytosol)
   Genes: vat:B7L28_08295 or vat:B7L28_08290 or roc:HF520_04790

13. 2'-Deoxyadenosine 5'-diphosphate:oxidized-thioredoxin, EC 1.17.4.1
   ADP + trdrd <-> H2O + dADP + trdox  (cytosol)
   Genes: vat:B7L28_08295 or vat:B7L28_08290 or roc:HF520_04790

14. Adenylokinase, EC 2.7.4.3
   ATP + AMP + H+ <-> 2 ADP  (cytosol)
   Genes: vpr:Vpar_1473

15. 3.6.4.9-RXN, EC 3.6.1.15, 3.6.1.3, 3.6.1.5
   H2O + ATP -> ADP + Phosphate + H+  (cytosol)
   Genes: roo:G5S37_30000 or bthv:CQJ30_10775 or vah:G7081_05210 or aaxa:NCTC10138_00241 or gfe:Gferi_08145 or dvl:Dvul_0060 or vat:B7L28_00210

16. GTP diphosphohydrolase (diphosphate-forming), EC 3.6.1.19, 3.6.1.8
   H2O + GTP -> PPi + 2 H+ + GMP  (cytosol)
   Genes: roo:G5S37_30000 or ntr:B0W44_04475 or gct:GC56T3_0826 or vat:B7L28_02305

17. Inosine-5'-Phosphate:Nadp+ Oxidoreductase (Aminating), EC 1.6.6.8, 1.7.1.7
   NADPH + 2 H+ + GMP -> NADP + NH3 + IMP  (cytosol)
   Genes: vat:B7L28_06505

18. 5'-AMP nucleotidase, EC 3.1.3.5, 3.1.3.99
   H2O + IMP <-> Inosine + Phosphate  (cytosol)
   Genes: plw:D5F53_27860 or pvo:PVOR_03923 or lys:LBYS11_07040 or bana:BARAN1_0251 or vat:B7L28_05140

19. IMP dehydrogenase, EC 1.1.1.205
   H2O + NAD + IMP <-> NADH + H+ + XMP  (cytosol)
   Genes: bhl:Bache_0193 or vat:B7L28_05165 or pab:PAB1250

20. Gmp Synthetase, EC 6.3.4.1, 6.3.5.2
   NH3 + XMP + ATP -> PPi + AMP + GMP + 3 H+  (cytosol)
   Genes: vat:B7L28_02385 or vat:B7L28_00835

21. 5'-AMP nucleotidase, EC 3.1.3.5
   H2O + GMP <-> Phosphate + Guanosine  (cytosol)
   Genes: plw:D5F53_27860 or pvo:PVOR_03923 or lys:LBYS11_07040 or bana:BARAN1_0251 or vat:B7L28_05140

22. Guanylate Kinase, EC 2.7.4.8
   ATP + H+ + GMP <-> ADP + GDP  (cytosol)
   Genes: vat:B7L28_04080

23. GMP synthase, EC 6.3.5.2
   H2O + ATP + L-Glutamine + XMP -> PPi + AMP + L-Glutamate + 3 H+ + GMP  (cytosol)
   Genes: vat:B7L28_02385 or vat:B7L28_00835

24. Xanthosine 5'-Phosphate Phosphohydrolase, EC 3.1.3.5
   H2O + XMP -> Xanthosine + Phosphate  (cytosol)
   Genes: plw:D5F53_27860 or pvo:PVOR_03923 or lys:LBYS11_07040 or bana:BARAN1_0251 or vat:B7L28_05140

25. ADENYLOSUCCINATE-SYNTHASE-RXN, EC 6.3.4.4
   GTP + L-Aspartate + IMP -> Adenylosuccinate + Phosphate + GDP + 2 H+  (cytosol)
   Genes: vat:B7L28_08995

26. 6-N-(1,2-dicarboxyethyl)AMP AMP-lyase, EC 4.3.2.2
   Adenylosuccinate <-> AMP + Fumarate  (cytosol)
   Genes: vat:B7L28_09005

27. 6-N-(1,2-Dicarboxyethyl)Amp Amp-Lyase, EC 4.3.2.2
   SAICAR <-> Fumarate + AICAR  (cytosol)
   Genes: vat:B7L28_09005

28. 10-Formyltetrahydrofolate:5'-phosphoribosyl-5-amino-4-, EC 2.1.2.3
   10-Formyltetrahydrofolate + AICAR <-> FAICAR + Tetrahydrofolate  (cytosol)
   Genes: vat:B7L28_01975

29. Phosphoribosylglycinamide Formyltransferase, EC 2.1.2.2
   10-Formyltetrahydrofolate + GAR <-> H+ + Tetrahydrofolate + N-Formyl-GAR  (cytosol)
   Genes: vat:B7L28_01970

30. Phosphoribosylformylglycinamidine Synthase, EC 6.3.5.3
   N-Formyl-GAR + H2O + ATP + L-Glutamine -> ADP + Phosphate + L-Glutamate + H+ + 5'-Phosphoribosylformylglycinamidine  (cytosol)
   Genes: vat:B7L28_01925

31. Phosphoribosylformylglycinamidine Cyclo-Ligase, EC 6.3.3.1
   5'-Phosphoribosylformylglycinamidine + ATP <-> AIR + ADP + Phosphate + H+  (cytosol)
   Genes: vat:B7L28_01965

32. IMP 1,2-hydrolase (decyclizing), EC 2.1.2.3, 3.5.4.10
   FAICAR -> H2O + IMP  (cytosol)
   Genes: vat:B7L28_01975

33. ATP Pyrophosphatase, EC 3.6.1.8
   H2O + ATP -> PPi + AMP + 2 H+  (cytosol)
   Genes: roo:G5S37_30000

34. Gtp Diphosphokinase, EC 2.7.6.5
   ATP + GTP <-> Guanosine 5'-triphosphate,3'-diphosphate + AMP + 2 H+  (cytosol)
   Genes: vat:B7L28_06095

35. Guanosine-5'-Triphosphate,3'-Diphosphate Pyrophosphatase, EC 3.6.1.11, 3.6.1.40
   H2O + Guanosine 5'-triphosphate,3'-diphosphate -> Phosphate + H+ + Guanosine 3',5'-bis(diphosphate)  (cytosol)
   Genes: vat:B7L28_02590 or vat:B7L28_02975 or vat:B7L28_02980 or tcm:HL41_06670

36. Guanosine-3',5'-bis(diphosphate) 3'-pyrophosphohydrolase, EC 3.1.7.2
   Guanosine 3',5'-bis(diphosphate) + H2O -> GDP + PPi  (cytosol)
   Genes: vat:B7L28_06095

37. Adp-Ribose Pyrophosphatase, EC 3.6.1.-, 3.6.1.13, 3.6.1.21
   ADPribose + H2O -> ribose-5-phosphate + AMP + 2 H+  (cytosol)
   Genes: vat:B7L28_03720

38. 2',3'-Cyclic GMP 3'-nucleotidohydrolase, EC 3.1.4.16
   2',3'-Cyclic GMP + H2O <-> Gp + H+  (cytosol)
   Genes: plw:D5F53_27860 or pvo:PVOR_03923

39. 3'-nucleotidase (GMP), EC 3.1.3.6
   H2O + Gp -> Guanosine + Phosphate  (cytosol)
   Genes: plw:D5F53_27860 or pvo:PVOR_03923

40. 2',3'-Cyclic AMP 3'-nucleotidohydrolase, EC 3.1.4.16
   2',3'-Cyclic AMP + H2O <-> 3'-AMP + H+  (cytosol)
   Genes: plw:D5F53_27860 or pvo:PVOR_03923

41. 3'-Adenosine monophosphate phosphohydrolase, EC 3.1.3.6
   H2O + 3'-AMP -> Phosphate + Adenosine  (cytosol)
   Genes: plw:D5F53_27860 or pvo:PVOR_03923

42. Purine Nucleoside Phosphorylase, EC 2.4.2.1
   Phosphate + Adenosine <-> Adenine + Ribose 1-phosphate  (cytosol)
   Genes: ols:Olsu_1422

43. ADENPRIBOSYLTRAN-RXN, EC 2.4.2.7, 2.4.2.8
   PRPP + Adenine -> PPi + AMP + H+  (cytosol)
   Genes: syf:Synpcc7942_2454 or tko:TK1489 or vat:B7L28_02600

44. Deoxyadenosine:orthophosphate ribosyltransferase, EC 2.4.2.1
   Adenine + deoxyribose-1-phosphate -> Phosphate + Deoxyadenosine  (cytosol)
   Genes: ols:Olsu_1422

45. Inosine:Phosphate Alpha-D-Ribosyltransferase, EC 2.4.2.1, 2.4.2.15
   HYXN + Ribose 1-phosphate -> Phosphate + Inosine  (cytosol)
   Genes: ols:Olsu_1422

46. Xanthosine:Orthophosphate Ribosyltransferase, EC 2.4.2.-, 2.4.2.1
   XAN + Ribose 1-phosphate -> Phosphate + Xanthosine  (cytosol)
   Genes: ols:Olsu_1422

47. Purine Nucleoside Phosphorylase, EC 2.4.2.1, 2.4.2.15
   Guanine + Ribose 1-phosphate -> Phosphate + Guanosine  (cytosol)
   Genes: ols:Olsu_1422

48. 5'-Nucleotidase, EC 3.1.3.5
   H2O + AMP -> Adenosine + Phosphate  (cytosol)
   Genes: plw:D5F53_27860 or pvo:PVOR_03923 or lys:LBYS11_07040 or bana:BARAN1_0251 or vat:B7L28_05140

49. 2'-Deoxyadenosine 5'-monophosphate phosphohydrolase, EC 3.1.3.5
   H2O + dAMP -> Deoxyadenosine + Phosphate  (cytosol)
   Genes: plw:D5F53_27860 or pvo:PVOR_03923 or lys:LBYS11_07040 or vat:B7L28_01575 or bana:BARAN1_0251 or vat:B7L28_05140

50. XTP pyrophosphohydrolase, EC 3.6.1.-, 3.6.1.19, 3.6.1.66
   XTP + H2O -> PPi + 2 H+ + XMP  (cytosol)
   Genes: ntr:B0W44_04475 or gct:GC56T3_0826 or vat:B7L28_02305

51. Sulfate Adenylyltransferase, EC 2.7.7.4
   PPi + APS -> ATP + Sulfate  (cytosol)
   Genes: gao:A2G06_08380 or gur:Gura_3828 or bob:GN304_01215 or bgz:XH91_06245 or rha:RHA1_ro01267 or gbm:Gbem_1629 or rpc:RPC_4017

52. Adenylate Cyclase, Nucleus, EC 4.6.1.1
   ATP -> cAMP + PPi + H+  (cytosol)
   Genes: aba:Acid345_2395 or arp:NIES39_E02730 or lfs:HFV01_24045

53. Adenosine 3',5'-Phosphate 5'-Nucleotidohydrolase, Nucleus, EC 3.1.4.17, 3.1.4.53
   H2O + cAMP -> AMP + H+  (cytosol)
   Genes: ccoh:SAMEA4530647_0482

54. Guanylate Cyclase, Nucleus, EC 4.6.1.1, 4.6.1.2
   GTP -> cGMP + PPi + H+  (cytosol)
   Genes: aba:Acid345_2395 or arp:NIES39_E02730 or lfs:HFV01_24045

55. Adenylylsulfate Kinase, EC 2.7.1.25
   ATP + APS <-> ADP + 3-phosphoadenylylsulfate + H+  (cytosol)
   Genes: gur:Gura_3828 or bob:GN304_01215 or bgz:XH91_06245 or rha:RHA1_ro01267 or rpc:RPC_4017

56. Diphosphate 5-Phospho-Alpha-D-Ribosyltransferase, EC 2.4.2.22, 2.4.2.7, 2.4.2.8
   Guanine + PRPP -> PPi + H+ + GMP  (cytosol)
   Genes: syf:Synpcc7942_2454 or tko:TK1489 or vat:B7L28_01935 or vat:B7L28_02600

57. 1-(5'-Phosphoribosyl)-5-Amino-4-Imidazolecarboxamide:Pyrophosphate Phosphoribosyltransferase, EC 2.4.2.7
   5-Amino-4-imidazolecarboxyamide + PRPP -> AICAR + PPi + H+  (cytosol)
   Genes: syf:Synpcc7942_2454 or tko:TK1489

58. ATP:IDP phosphotransferase, EC 2.7.4.6
   ATP + IDP <-> ADP + ITP  (cytosol)
   Genes: vat:B7L28_04375

59. Inosine 5'-triphosphate pyrophosphohydrolase, EC 3.6.1.-, 3.6.1.19, 3.6.1.8
   ITP + H2O -> IMP + PPi + 2 H+  (cytosol)
   Genes: roo:G5S37_30000 or ntr:B0W44_04475 or gct:GC56T3_0826 or vat:B7L28_02305

60. ATP:ADP phosphatransferase
   ->
   Genes: vat:B7L28_04375 Closed in the default model.

61. Gdp Phosphotransferase, EC 2.7.4.6
   ATP + GDP <-> ADP + GTP  (cytosol)
   Genes: vat:B7L28_04375

62. Atp:Didp Phosphotransferase, EC 2.7.4.6
   dIDP + ATP <-> dITP + ADP  (cytosol)
   Genes: vat:B7L28_04375

63. 2'-Deoxyinosine-5'-triphosphate pyrophosphohydrolase, EC 3.6.1.-, 3.6.1.19
   dITP + H2O -> dIMP + PPi + 2 H+  (cytosol)
   Genes: ntr:B0W44_04475 or gct:GC56T3_0826 or vat:B7L28_02305

64. Hypoxanthine:Nad+ Oxidoreductase, EC 1.17.1.4
   HYXN + H2O + NAD <-> NADH + H+ + XAN  (cytosol)
   Genes: arf:AR1Y2_2778 or bsu:BSU32510

65. Xanthine Dehydrogenase, EC 1.1.1.204, 1.17.1.4
   XAN + H2O + NAD <-> Urate + NADH + H+  (cytosol)
   Genes: arf:AR1Y2_2778 or bsu:BSU32510

66. Urate,Nadh:Oxygen Oxidoreductase (5-Hydroxyisourate Forming), EC 1.14.13.113
   NADH + O2 + H+ + Urate -> 5-Hydroxyisourate + H2O + NAD  (cytosol)
   Genes: kgy:EHF36_08190

67. Xmp:Pyrophosphate Phosphoribosyltransferase, EC 2.4.2.22, 2.4.2.8
   PRPP + XAN -> PPi + H+ + XMP  (cytosol)
   Genes: vat:B7L28_01935 or vat:B7L28_02600

68. Glutamine Ribosylpyrophosphate 5-Phosphate Amidotransferase, EC 2.4.2.14
   H2O + L-Glutamine + PRPP -> PPi + L-Glutamate + H+ + 5-Phosphoribosylamine  (cytosol)
   Genes: vat:B7L28_01960

69. Phosphoribosylglycinamide Synthetase, EC 6.3.4.13
   5-Phosphoribosylamine + ATP + Glycine -> GAR + ADP + Phosphate + H+  (cytosol)
   Genes: vat:B7L28_01980

70. Phosphoribosylaminoimidazole-Succinocarboxamide Synthetase, EC 6.3.2.6
   ATP + L-Aspartate + 5'-Phosphoribosyl-4-carboxy-5-aminoimidazole -> SAICAR + ADP + Phosphate + 2 H+  (cytosol)
   Genes: vat:B7L28_01955

71. Deoxyguanosine:orthophosphate ribosyltransferase, EC 2.4.2.1, 2.4.2.4
   Guanine + deoxyribose-1-phosphate -> Phosphate + Deoxyguanosine  (cytosol)
   Genes: ols:Olsu_1422

72. Deoxyinosine:orthophosphate ribosyltransferase, EC 2.4.2.1, 2.4.2.4
   HYXN + deoxyribose-1-phosphate -> Deoxyinosine + Phosphate  (cytosol)
   Genes: ols:Olsu_1422

73. Hypoxanthine Phosphoribosyltransferase, EC 2.4.2.8
   PRPP + HYXN -> PPi + H+ + IMP  (cytosol)
   Genes: vat:B7L28_02600

74. APS:ATP adenylyltransferase, EC 2.7.7.53
   ATP + APS -> AppppA + Sulfate + H+  (cytosol)
   Genes: suli:C1J05_04215

75. ADP:ATP adenylyltransferase, EC 2.7.7.53
   ATP + ADP -> Phosphate + H+ + AppppA  (cytosol)
   Genes: suli:C1J05_04215

Genes: vat:B7L28_02385, vat:B7L28_00835, vat:B7L28_01950, smul:SMUL_2298, vpr:Vpar_1473, roo:G5S37_30000, bthv:CQJ30_10775, vah:G7081_05210, aaxa:NCTC10138_00241, gfe:Gferi_08145, dvl:Dvul_0060, vat:B7L28_00210, ntr:B0W44_04475, gct:GC56T3_0826, vat:B7L28_02305, vat:B7L28_06095, vat:B7L28_06505, vat:B7L28_03720, plw:D5F53_27860, pvo:PVOR_03923, lys:LBYS11_07040, bana:BARAN1_0251, vat:B7L28_05140, vat:B7L28_01575, vat:B7L28_01965, gao:A2G06_08380, gur:Gura_3828, bob:GN304_01215, bgz:XH91_06245, rha:RHA1_ro01267, gbm:Gbem_1629, rpc:RPC_4017, aba:Acid345_2395, arp:NIES39_E02730, lfs:HFV01_24045, syf:Synpcc7942_2454, tko:TK1489, vat:B7L28_02600, vat:B7L28_01935, vat:B7L28_04375, vat:B7L28_01980, vat:B7L28_05185, arf:AR1Y2_2778, bsu:BSU32510, vat:B7L28_01960, bhl:Bache_0193, vat:B7L28_05165, pab:PAB1250, vat:B7L28_08295, vat:B7L28_08290, roc:HF520_04790, vat:B7L28_08995, vat:B7L28_01955, kgy:EHF36_08190, vat:B7L28_07105, vat:B7L28_01925, vat:B7L28_09005, vat:B7L28_01975, vat:B7L28_04080, vat:B7L28_01970, vat:B7L28_02590, vat:B7L28_02975, vat:B7L28_02980, tcm:HL41_06670, ols:Olsu_1422, ccoh:SAMEA4530647_0482, suli:C1J05_04215